One subsystem of AGORA2 Salmonella enterica subsp enterica serovar Agona str 02 O 05, a genome-scale metabolic model of Salmonella enterica subsp enterica serovar Agona str 02 O 05, version 2.01: 10 reactions and 7 genes.

1. N-Acetyl-D-galactosaminyl-(N-acetylneuraminyl)-D-galactosyl-D-glucosylceramide Hydrolase
   N-Acetyl-D-galactosaminyl-1,4-beta-N-acetylneuraminyl-2,3-alpha-D- galactosyl-1,4-beta-D-glucosylceramide + H2O ⇌ N-acetylneuraminate + GA2  (cytosol)
   Genes: SA02_RS25270 or WP_000871527.1

2. (N-Acetylneuraminyl)-D-galactosyl-D-glucosylceramide hydrolase
   beta-D-Galactosyl-1,4-beta-D-glucosylceramide + N-acetylneuraminate ⇌ alpha-N-acetylneuraminosyl-(2->3)-beta-D-galactosyl-(1->4)-beta-D-glucosylceramide(1-) + H2O  (cytosol)
   Genes: SA02_RS25270 or WP_000871527.1

3. Phosphatidate Phosphatase, EC 3.1.3.4
   ceramide 1-phosphate(2-) + H2O → N-acylsphingosine + phosphate  (cytosol)
   Genes: WP_000830109.1

4. Sphingomyelin Synthase (Homo Sapiens)
   N-acylsphingosine + Phosphatidylcholine → diglyceride + sphingomyelin betaine  (cytosol)
   Genes: WP_000458893.1

5. Sphingomyelin Phosphodiesterase, EC 3.1.4.12
   H2O + sphingomyelin betaine → choline phosphate(1-) + N-acylsphingosine + H+  (cytosol)
   Genes: WP_000589380.1 or SA02_RS22290

6. S-Adenosyl-L-Methionine:Phosphodimethylethanolamine N-Methyltransferase, EC 2.1.1.103
   Phosphodimethylethanolamine + S-Adenosyl-L-methionine ⇌ S-Adenosyl-L-homocysteine + choline phosphate(1-)  (cytosol)
   Genes: WP_000138962.1

7. S-Adenosyl-L-Methionine:Methylethanolamine Phosphate N-Methyltransferase, EC 2.1.1.103
   N-methylethanolaminium phosphate(1-) + S-Adenosyl-L-methionine ⇌ Phosphodimethylethanolamine + S-Adenosyl-L-homocysteine + 2 H+  (cytosol)
   Genes: WP_000138962.1

8. Phosphatidate Phosphatase, EC 3.1.3.4
   H2O + sphingosine 1-phosphate(1-) → phosphate + sphingosine(1+)  (cytosol)
   Genes: WP_000830109.1

9. Sialidase, Cytosol (Neu2)
   N-acetylneuraminosyl-D-galactosyl-N-acetyl-D-galactosaminyl-(N-acetylneuraminosyl)-D-galactosyl-D-glucosylceramide dianion + H2O → N-acetylneuraminate + ganglioside GM1  (cytosol)
   Genes: WP_000871527.1 or SA02_RS25270

10. 3-Sn-Phosphatidate Phosphohydrolase Sphingolipid Metabolism, EC 3.1.3.4
   H2O + (2S,3R)-2-azaniumyl-3-hydroxyoctadecyl phosphate → phosphate + sphinganine(1+)  (cytosol)
   Genes: WP_000830109.1

Subsystem: Sphingolipid metabolism